Glycine, serine and threonine metabolism in Saccharomyces cerevisiae S288C
Subsystem of The Consensus Genome-Scale Metabolic Model of Yeast (hongzhonglu/digital_cell_course), a genome-scale metabolic model of Saccharomyces cerevisiae S288C. It holds 22 reactions and 19 genes.

1. aspartate kinase, EC 2.7.2.4
   ATP + L-aspartate → 4-phospho-L-aspartate + ADP  (cytoplasm)
   Genes: HOM3
   Evidence: PMID 9315655
   KEGG R00480; MetaNetX MNXR96085

2. aspartate-semialdehyde dehydrogenase, EC 1.2.1.11
   4-phospho-L-aspartate + H+ + NADPH → L-aspartate 4-semialdehyde + NADP(+) + phosphate  (cytoplasm)
   Genes: HOM2
   Evidence: PMID 2570346
   KEGG R02291; MetaNetX MNXR96039

3. homoserine dehydrogenase (NADH), EC 1.1.1.3
   H+ + L-aspartate 4-semialdehyde + NADH → L-homoserine + NAD  (cytoplasm)
   Genes: HOM6
   Evidence: PMID 8500624, 11341914
   KEGG R01775; MetaNetX MNXR100734

4. homoserine kinase, EC 2.7.1.39
   ATP + L-homoserine → ADP + H+ + O-phospho-L-homoserine  (cytoplasm)
   Genes: THR1
   Evidence: PMID 8973190
   KEGG R01771; MetaNetX MNXR100737

5. threonine synthase, EC 4.2.3.1
   H2O + O-phospho-L-homoserine → L-threonine + phosphate  (cytoplasm)
   Genes: THR4
   Evidence: PMID 8082795
   KEGG R01466; MetaNetX MNXR104846

6. L-threonine deaminase, EC 4.3.1.17, 4.3.1.19
   L-threonine → 2-oxobutanoate + ammonium  (cytoplasm)
   Genes: CHA1
   Evidence: PMID 1628804
   KEGG R00996; MetaNetX MNXR104714

7. homoserine dehydrogenase (NADP), EC 1.1.1.3
   H+ + L-aspartate 4-semialdehyde + NADPH → L-homoserine + NADP(+)  (cytoplasm)
   Genes: HOM6
   Evidence: PMID 8500624
   KEGG R01775; MetaNetX MNXR100734

8. glycine C-acetyltransferase
   CoA + L-2-amino-3-oxobutanoate → acetyl-CoA + L-glycine  (cytoplasm)
   Evidence: PMID 3086094
   KEGG R00371; MetaNetX MNXR100313

9. glycine hydroxymethyltransferase, EC 2.1.2.1
   L-serine + THF ⇌ 5,10-methylenetetrahydrofolate + H2O + L-glycine  (cytoplasm)
   Genes: SHM2
   Evidence: PMID 8852837
   KEGG R00945; MetaNetX MNXR100142
   Note: alternative MetaNetX ID MNXR124474 (PR #220)

10. glycine hydroxymethyltransferase, EC 2.1.2.1
   L-serine + THF ⇌ 5,10-methylenetetrahydrofolate + H2O + L-glycine  (mitochondrion)
   Genes: SHM1
   Evidence: PMID 22672422, 8852837
   KEGG R00945; MetaNetX MNXR100142
   Note: alternative MetaNetX ID MNXR124474 (PR #220)

11. glycine cleavage system, EC 1.4.4.2, 1.8.1.4, 2.1.2.10
   L-glycine + NAD + THF → 5,10-methylenetetrahydrofolate + ammonium + CO2 + NADH  (mitochondrion)
   Genes: GCV3 and GCV1 and LPD1 and GCV2

12. glycine-cleavage complex (lipoamide), EC 1.2.4.2, 1.4.4.2, 1.8.1.4, 2.1.2.10, 2.3.1.61
   dihydrolipoamide + NAD → H+ + lipoamide + NADH  (mitochondrion)
   Genes: (GCV3 and GCV1 and LPD1 and GCV2) or (KGD2 and LPD1 and KGD1)
   KEGG R01698; MetaNetX MNXR100066

13. phosphoglycerate dehydrogenase, EC 1.1.1.399, 1.1.1.95
   3-phosphonato-D-glycerate(3-) + NAD → 3-phospho-hydroxypyruvate + H+ + NADH  (cytoplasm)
   Genes: SER3 or SER33
   Evidence: PMID 12525494
   KEGG R01513; MetaNetX MNXR102527

14. phosphoserine transaminase, EC 2.6.1.52
   3-phospho-hydroxypyruvate + L-glutamate → 2-oxoglutarate + 3-phospho-serine  (cytoplasm)
   Genes: SER1
   Evidence: PMID 8017107
   KEGG R04173; MetaNetX MNXR103225

15. phosphoglycerate dehydrogenase, EC 1.1.1.95
   NAD + 2-hydroxyglutarate ⇌ 2-oxoglutarate + H+ + NADH  (cytoplasm)
   Genes: SER33 or SER3
   KEGG R08198; MetaNetX MNXR111769
   Note: metabolites observed in metabolomics data (PR #156)

16. phosphoserine phosphatase (L-serine), EC 3.1.3.3
   3-phospho-serine + H2O → L-serine + phosphate  (cytoplasm)
   Genes: SER2
   Evidence: PMID 1326413
   KEGG R00582; MetaNetX MNXR103260

17. cystathionine beta-synthase, EC 4.2.1.22
   L-homocysteine + L-serine → H2O + L-cystathionine  (cytoplasm)
   Genes: CYS4
   Evidence: PMID 10766767
   KEGG R01290; MetaNetX MNXR97019

18. L-serine deaminase, EC 4.3.1.17, 4.3.1.19
   L-serine → ammonium + pyruvate  (cytoplasm)
   Genes: CHA1
   Evidence: PMID 2194168
   KEGG R00220; MetaNetX MNXR104339

19. L-2-amino-3-oxobutanoate decarboxylation (spontaneous)
   H+ + L-2-amino-3-oxobutanoate → aminoacetone + CO2  (cytoplasm)
   KEGG R03758; MetaNetX MNXR95851

20. Aminoacetone:oxygen oxidoreductase(deaminating)(flavin-containing)
   aminoacetone + H2O + oxygen → ammonium + hydrogen peroxide + methylglyoxal  (cytoplasm)
   Evidence: PMID 3086094
   KEGG R02529; MetaNetX MNXR95149

21. acid phosphatase / phosphotransferase, EC 3.1.3.-
   H2O + O-phospho-L-threonine → L-threonine + phosphate  (cytoplasm)
   MetaNetX MNXR103332
   Note: added after the Biolog update (PR #149); rhea:30579;O-phospho-L-threonine_P Source

22. D-O-Phosphoserine phosphohydrolase, EC 3.1.3.3
   H2O + O-phosphonatooxy-D-serine(2-) ⇌ phosphate + D-Serine  (cytoplasm)
   KEGG R02853; MetaNetX MNXR103265
   Note: added after the Biolog update (PR #149); rhea:24873;O-phosphonatooxy-D-serine(2-)_P Source

Genes: HOM3, HOM2, CYS4, GCV3, GCV1, LPD1, GCV2, SHM2, SHM1, KGD2, KGD1, HOM6, THR1, CHA1, SER3, SER33, SER2, SER1, THR4